gapfilled_cpd00345_c0 (C-CoMP-STC/GEM-mit1002): Cysteine and methionine metabolism
Organism: an organism or community that the file does not name
17 reactions and 20 genes.
The model file names no subsystems; reactions are grouped by the subsystem or pathway that their identifiers have in BiGG, VMH, KEGG or MetaCyc, so a group may be only a fragment of its pathway.

reaction | equation | compartment | EC | gene rule | PMID
rxn00423_c0: acetyl-CoA:L-serine O-acetyltransferase | Acetyl-CoA + L-Serine → CoA + O-Acetyl-L-serine | cytosol | 2.3.1.30 | 148 or 1023 or 2707 | -
rxn00649_c0: O3-acetyl-L-serine:hydrogen-sulfide 2-amino-2-carboxyethyltransferase | H2S + O-Acetyl-L-serine → Acetate + L-Cysteine | cytosol | 2.5.1.47, 2.5.1.65 | 2152 | -
rxn00647_c0: L-Cysteine:2-oxoglutarate aminotransferase | 2-Oxoglutarate + L-Cysteine ⇌ L-Glutamate + Mercaptopyruvate | cytosol | 2.6.1.1, 2.6.1.3 | 2073 or 2183 | -
rxn01906_c0: 3-Sulfino-L-alanine:2-oxoglutarate aminotransferase | 2-Oxoglutarate + 3-Sulfinoalanine ⇌ L-Glutamate + 3-Sulfinopyruvate | cytosol | 2.6.1.1 | - | -
rxn15395_c0: O-Succinyl-L-homoserine succinate-lyase (adding cysteine) | L-Cysteine + O-Succinyl-L-homoserine ⇌ Succinate + H+ + (2R)-2-azaniumyl-4-{[(2R)-2-azaniumyl-2-carboxylatoethyl]sulfanyl}butanoate | cytosol | 2.5.1.48, 4.2.99.9 | 2180 or 3053 | -
rxn01021_c0: Methylthioadenosine methylthioribohydrolase | H2O + 5-Methylthioadenosine ⇌ Adenine + 5-Methylthio-D-ribose | cytosol | 3.2.2.16, 3.2.2.9 | (3767 or 3037) and (3767 or 3037) | -
rxn00143_c0: S-Adenosyl-L-homocysteine homocysteinylribohydrolase | H2O + S-Adenosyl-homocysteine ⇌ Adenine + S-Ribosylhomocysteine | cytosol | 3.2.2.9 | 3767 or 3037 | -
rxn01303_c0: Acetyl-CoA:L-homoserine O-acetyltransferase | Acetyl-CoA + L-Homoserine → CoA + O-Acetyl-L-homoserine | cytosol | 2.3.1.31 | 1397 | -
rxn06078_c0: O-acetyl-L-homoserine acetate-lyase (L-homocysteine forming) | H2S2O3 + O-Acetyl-L-homoserine + trdrd → Acetate + H+ + Sulfite + Homocysteine + trdox | cytosol | - | 2180 or 3053 | -
rxn03052_c0: 5-Methyltetrahydropteroyltri-L-glutamate:L-homocysteine S-methyltransferase | Homocysteine + 5-Methyltetrahydropteroyltri-L-glutamate ⇌ L-Methionine + Tetrahydropteroyltri-L-glutamate | cytosol | 2.1.1.14 | 2265 | -
rxn00126_c0: ATP:L-methionine S-adenosyltransferase | H2O + ATP + L-Methionine → Phosphate + PPi + S-Adenosyl-L-methionine + H+ | cytosol | 2.5.1.6 | 838 | -
rxn06077_c0: L-methionine:oxidized-thioredoxin S-oxidoreductase | H2O + L-Methionine + trdox ⇌ L-Methionine S-oxide + trdrd | cytosol | 1.8.4.13, 1.8.4.14 | 1942 or 3315 or 2968 | -
rxn00693_c0: 5-Methyltetrahydrofolate:L-homocysteine S-methyltransferase | Homocysteine + 5-Methyltetrahydrofolate ⇌ L-Methionine + Tetrahydrofolate | cytosol | 2.1.1.13 | 1086 or 1085 | -
rxn00141_c0: S-Adenosyl-L-homocysteine hydrolase | H2O + S-Adenosyl-homocysteine ⇌ Homocysteine + Adenosine | cytosol | 3.3.1.1 | 3168 | -
rxn00952_c0: O-acetyl-L-homoserine:hydrogen sulfide S-(3-amino-3-carboxypropyl)transferase | H2S + O-Acetyl-L-homoserine → Acetate + Homocysteine | cytosol | 2.5.1.49, 4.2.99.10 | 2180 or 3053 | -
rxn01304_c0: Succinyl-CoA:L-homoserine O-succinyltransferase | Succinyl-CoA + L-Homoserine → CoA + O-Succinyl-L-homoserine | cytosol | 2.3.1.46 | 1084 | -
rxn05957_c0: O4-succinyl-L-homoserine:hydrogen sulfide S-(3-amino-3-carboxypropyl)transferase | H2S + O-Succinyl-L-homoserine → Succinate + Homocysteine | cytosol | 2.5.1.-, 2.5.1.48 | 2180 or 3053 | -